One subsystem of AGORA 1.03 Bifidobacterium longum longum JDM301, a genome-scale metabolic model of Bifidobacterium longum longum JDM301: 133 reactions and 89 genes.

1. 4-aminobenzoic acid transport via proton symport
   4-Aminobenzoate [extracellular space] + H+ [extracellular space] => 4-Aminobenzoate [cytosol] + H+ [cytosol]

2. Acetaldehyde Reversible Transport
   acetaldehyde [extracellular space] <=> acetaldehyde [cytosol]

3. N-Acetyl-D-glucosamine transport via PEP:Pyr PTS
   N-acetyl-D-glucosamine [extracellular space] + Phosphoenolpyruvate [cytosol] => N-acetyl-D-glucosamine 6-phosphate(2-) [cytosol] + pyruvate [cytosol]
   Genes: 759350.9.peg.254

4. Acetate Reversible Transport via Proton Symport
   acetate [extracellular space] + H+ [extracellular space] <=> acetate [cytosol] + H+ [cytosol]

5. L-alanyl-L-aspartate transport via ABC system
   L-alanyl-L-aspartate [extracellular space] + ATP [cytosol] + H2O [cytosol] => ADP [cytosol] + L-alanyl-L-aspartate [cytosol] + H+ [cytosol] + phosphate [cytosol]
   Genes: (759350.9.peg.945 or 759350.9.peg.1250 or 759350.9.peg.274) or 759350.9.peg.1993 or 759350.9.peg.1992 or 759350.9.peg.554 or (759350.9.peg.1994 or 759350.9.peg.1309)

6. L-alanyl-L-glutamine transport via ABC system
   L-alanyl-L-glutamine [extracellular space] + ATP [cytosol] + H2O [cytosol] => ADP [cytosol] + L-alanyl-L-glutamine [cytosol] + H+ [cytosol] + phosphate [cytosol]
   Genes: (759350.9.peg.945 or 759350.9.peg.1250 or 759350.9.peg.274) or 759350.9.peg.1993 or 759350.9.peg.1992 or 759350.9.peg.554 or (759350.9.peg.1994 or 759350.9.peg.1309)

7. L-alanyl-L-glutamate transport via ABC system
   L-alanyl-L-glutamate [extracellular space] + ATP [cytosol] + H2O [cytosol] => ADP [cytosol] + L-alanyl-L-glutamate [cytosol] + H+ [cytosol] + phosphate [cytosol]
   Genes: (759350.9.peg.945 or 759350.9.peg.1250 or 759350.9.peg.274) or 759350.9.peg.1993 or 759350.9.peg.1992 or 759350.9.peg.554 or (759350.9.peg.1994 or 759350.9.peg.1309)

8. L-alanylglycine transport via ABC system
   L-alanylglycine [extracellular space] + ATP [cytosol] + H2O [cytosol] => ADP [cytosol] + L-alanylglycine [cytosol] + H+ [cytosol] + phosphate [cytosol]
   Genes: (759350.9.peg.945 or 759350.9.peg.1250 or 759350.9.peg.274) or 759350.9.peg.1993 or 759350.9.peg.1992 or 759350.9.peg.554 or (759350.9.peg.1994 or 759350.9.peg.1309)

9. L-alanyl-L-histidine transport via ABC system
   L-alanyl-L-histidine [extracellular space] + ATP [cytosol] + H2O [cytosol] => ADP [cytosol] + L-alanyl-L-histidine [cytosol] + H+ [cytosol] + phosphate [cytosol]
   Genes: (759350.9.peg.945 or 759350.9.peg.1250 or 759350.9.peg.274) or 759350.9.peg.1993 or 759350.9.peg.1992 or 759350.9.peg.554 or (759350.9.peg.1994 or 759350.9.peg.1309)

10. L-alanyl-L-leucine transport via ABC system
   L-alanyl-L-leucine [extracellular space] + ATP [cytosol] + H2O [cytosol] => ADP [cytosol] + L-alanyl-L-leucine [cytosol] + H+ [cytosol] + phosphate [cytosol]
   Genes: (759350.9.peg.945 or 759350.9.peg.1250 or 759350.9.peg.274) or 759350.9.peg.1993 or 759350.9.peg.1992 or 759350.9.peg.554 or (759350.9.peg.1994 or 759350.9.peg.1309)

11. L-alanyl-L-threonine transport via ABC system
   L-alanyl-L-threonine [extracellular space] + ATP [cytosol] + H2O [cytosol] => ADP [cytosol] + L-alanyl-L-threonine [cytosol] + H+ [cytosol] + phosphate [cytosol]
   Genes: (759350.9.peg.945 or 759350.9.peg.1250 or 759350.9.peg.274) or 759350.9.peg.1993 or 759350.9.peg.1992 or 759350.9.peg.554 or (759350.9.peg.1994 or 759350.9.peg.1309)

12. L-Alanine Reversible Transport via Proton Symport
   L-alanine [extracellular space] + H+ [extracellular space] <=> L-alanine [cytosol] + H+ [cytosol]

13. arbutin transport via PEP:Pyr PTS
   Arbutin [extracellular space] + Phosphoenolpyruvate [cytosol] => Arbutin 6-phosphate [cytosol] + pyruvate [cytosol]
   Genes: 759350.9.peg.1756 and 759350.9.peg.254 and 759350.9.peg.1756 and 759350.9.peg.1756

14. L-arabinose transport via ABC system, EC 3.6.3.17
   L-arabinose [extracellular space] + ATP [cytosol] + H2O [cytosol] => ADP [cytosol] + L-arabinose [cytosol] + H+ [cytosol] + phosphate [cytosol]
   Genes: 759350.9.peg.1671 or (759350.9.peg.1672 or 759350.9.peg.1644) or (759350.9.peg.1673 or 759350.9.peg.1645) or ((759350.9.peg.2058 or 759350.9.peg.2035) and (759350.9.peg.2060 or 759350.9.peg.2055 or 759350.9.peg.2038 or 759350.9.peg.2053) and (759350.9.peg.2036 or 759350.9.peg.2051 or 759350.9.peg.1656 or 759350.9.peg.2059))

15. L-arabinose transport via proton symport
   L-arabinose [extracellular space] + H+ [extracellular space] <=> L-arabinose [cytosol] + H+ [cytosol]
   Genes: 759350.9.peg.426

16. L-asparagine reversible transport via proton symport
   L-asparagine [extracellular space] + H+ [extracellular space] <=> L-asparagine [cytosol] + H+ [cytosol]

17. L-aspartate reversible transport via proton symport
   L-aspartate(1-) [extracellular space] + H+ [extracellular space] <=> L-aspartate(1-) [cytosol] + H+ [cytosol]

18. Biotin transport via ABC system
   ATP [cytosol] + Biotin [extracellular space] + H2O [cytosol] => ADP [cytosol] + Biotin [cytosol] + H+ [cytosol] + phosphate [cytosol]
   Genes: 759350.9.peg.1860

19. Calcium transport via proton antiport, irreversible
   calcium(2+) [extracellular space] + H+ [cytosol] => calcium(2+) [cytosol] + H+ [extracellular space]

20. cadmium transport out via ABC system, EC 3.6.3.3, 3.6.3.46
   ATP [cytosol] + Cadmium [cytosol] + H2O [cytosol] => ADP [cytosol] + Cadmium [extracellular space] + H+ [cytosol] + phosphate [cytosol]
   Genes: 759350.9.peg.690 or 759350.9.peg.85 or 759350.9.peg.691 or 759350.9.peg.256

21. cadmium transport out via antiport, reversible
   Cadmium [cytosol] + H+ [extracellular space] + potassium [extracellular space] <=> Cadmium [extracellular space] + H+ [cytosol] + potassium [cytosol]
   Genes: 759350.9.peg.1354

22. potassium proton antiporter
   H+ [extracellular space] + potassium [cytosol] <=> H+ [cytosol] + potassium [extracellular space]
   Genes: 759350.9.peg.682 or 759350.9.peg.681

23. Zinc transport out via antiport
   H+ [extracellular space] + potassium [extracellular space] + Zinc [cytosol] <=> H+ [cytosol] + potassium [cytosol] + Zinc [extracellular space]
   Genes: 759350.9.peg.1354

24. zinc transport via ABC system, EC 3.6.3.5
   ATP [cytosol] + H2O [cytosol] + Zinc [extracellular space] => ADP [cytosol] + H+ [cytosol] + phosphate [cytosol] + Zinc [cytosol]
   Genes: 759350.9.peg.738 and (759350.9.peg.739 or 759350.9.peg.586) and 759350.9.peg.737

25. L-cysteinylglycine transport via ABC system
   ATP [cytosol] + L-cysteinylglycine [extracellular space] + H2O [cytosol] => ADP [cytosol] + L-cysteinylglycine [cytosol] + H+ [cytosol] + phosphate [cytosol]
   Genes: (759350.9.peg.945 or 759350.9.peg.1250 or 759350.9.peg.274) or 759350.9.peg.1993 or 759350.9.peg.1992 or 759350.9.peg.554 or (759350.9.peg.1994 or 759350.9.peg.1309)

26. CO2 Transporter via Diffusion
   CO2 [extracellular space] <=> CO2 [cytosol]

27. cobalt transport in/out via permease (no H+)
   Co2+ [cytosol] <=> Co2+ [extracellular space]
   Genes: 759350.9.peg.1167

28. L-cysteine reversible transport via proton symport
   L-cysteine [extracellular space] + H+ [extracellular space] <=> L-cysteine [cytosol] + H+ [cytosol]

29. Cytidine Transport in via Proton Symport, Reversible
   Cytidine [extracellular space] + H+ [extracellular space] <=> Cytidine [cytosol] + H+ [cytosol]

30. Fatty acid (dodecanoate) transport via facilitated irreversible diffusion
   laurate [extracellular space] <=> laurate [cytosol]

31. Dextrin uptake via ABC transporter
   ATP [cytosol] + Dextrin [extracellular space] + H2O [cytosol] => ADP [cytosol] + Dextrin [cytosol] + H+ [cytosol] + phosphate [cytosol]

32. Deoxyribose transport via ABC system
   ATP [cytosol] + 2-deoxy-D-ribose [extracellular space] + H2O [cytosol] => ADP [cytosol] + 2-deoxy-D-ribose [cytosol] + H+ [cytosol] + phosphate [cytosol]
   Genes: 759350.9.peg.1573 and (759350.9.peg.1483 or 759350.9.peg.1574) and 759350.9.peg.1572

33. Ethanol Reversible Transport
   ethanol [extracellular space] <=> ethanol [cytosol]

34. iron (II) transport via ABC system
   ATP [cytosol] + Fe2+ [extracellular space] + H2O [cytosol] => ADP [cytosol] + Fe2+ [cytosol] + H+ [cytosol] + phosphate [cytosol]

35. iron (III) transport via ABC system, EC 3.6.3.30
   ATP [cytosol] + Fe3+ [extracellular space] + H2O [cytosol] => ADP [cytosol] + Fe3+ [cytosol] + H+ [cytosol] + phosphate [cytosol]

36. Folate secretion
   Folate [cytosol] => Folate [extracellular space]

37. formate transport in via proton symport
   Formate [extracellular space] + H+ [extracellular space] <=> Formate [cytosol] + H+ [cytosol]

38. D-fructose transport via PEP:Pyr PTS
   D-Fructose [extracellular space] + Phosphoenolpyruvate [cytosol] => D-Fructose 1-phosphate [cytosol] + pyruvate [cytosol]
   Genes: 759350.9.peg.254

39. Galactitol transport via PEP:Pyr PTS
   galactitol [extracellular space] + Phosphoenolpyruvate [cytosol] => Galactitol 1-phosphate [cytosol] + pyruvate [cytosol]
   Genes: 759350.9.peg.254

40. D-galactose transport via ABC system, EC 3.6.3.17
   ATP [cytosol] + D-Galactose [extracellular space] + H2O [cytosol] => ADP [cytosol] + D-Galactose [cytosol] + H+ [cytosol] + phosphate [cytosol]

41. D-Galactose Transport via Proton Symport
   D-Galactose [extracellular space] + 2 H+ [extracellular space] <=> D-Galactose [cytosol] + 2 H+ [cytosol]
   Genes: 759350.9.peg.426

42. D-glucosamine transport via PEP:Pyr PTS
   D-Glucosamine [extracellular space] + Phosphoenolpyruvate [cytosol] => D-Glucosamine 6-phosphate [cytosol] + pyruvate [cytosol]
   Genes: 759350.9.peg.254

43. glucuronate transport in via proton symport
   D-glucuronate [extracellular space] + H+ [extracellular space] <=> D-glucuronate [cytosol] + H+ [cytosol]

44. D-glucose transport via ABC system, EC 3.6.3.17
   ATP [cytosol] + D-glucose [extracellular space] + H2O [cytosol] => ADP [cytosol] + D-glucose [cytosol] + H+ [cytosol] + phosphate [cytosol]
   Genes: (759350.9.peg.2058 or 759350.9.peg.2035) and (759350.9.peg.2060 or 759350.9.peg.2055 or 759350.9.peg.2038 or 759350.9.peg.2053) and (759350.9.peg.2036 or 759350.9.peg.2051 or 759350.9.peg.1656 or 759350.9.peg.2059)

45. D-glucose transport via PEP:Pyr PTS
   D-glucose [extracellular space] + Phosphoenolpyruvate [cytosol] => D-Glucose 6-phosphate [cytosol] + pyruvate [cytosol]
   Genes: 759350.9.peg.254

46. L-glutamine reversible transport via proton symport
   L-glutamine [extracellular space] + H+ [extracellular space] <=> L-glutamine [cytosol] + H+ [cytosol]

47. L-glutamate transport via proton symport, reversible
   L-glutamate(1-) [extracellular space] + H+ [extracellular space] <=> L-glutamate(1-) [cytosol] + H+ [cytosol]

48. Glycyl-L-asparagine transport via ABC system
   ATP [cytosol] + Glycyl-L-asparagine [extracellular space] + H2O [cytosol] => ADP [cytosol] + Glycyl-L-asparagine [cytosol] + H+ [cytosol] + phosphate [cytosol]
   Genes: (759350.9.peg.945 or 759350.9.peg.1250 or 759350.9.peg.274) or 759350.9.peg.1993 or 759350.9.peg.1992 or 759350.9.peg.554 or (759350.9.peg.1994 or 759350.9.peg.1309)

49. Glycyl-L-aspartate transport via ABC system
   ATP [cytosol] + Glycyl-L-aspartate [extracellular space] + H2O [cytosol] => ADP [cytosol] + Glycyl-L-aspartate [cytosol] + H+ [cytosol] + phosphate [cytosol]
   Genes: (759350.9.peg.945 or 759350.9.peg.1250 or 759350.9.peg.274) or 759350.9.peg.1993 or 759350.9.peg.1992 or 759350.9.peg.554 or (759350.9.peg.1994 or 759350.9.peg.1309)

50. sn-Glycerol 3-phosphate transport via ABC system, EC 3.6.3.20
   ATP [cytosol] + Glycerol 3-phosphate [extracellular space] + H2O [cytosol] => ADP [cytosol] + Glycerol 3-phosphate [cytosol] + H+ [cytosol] + phosphate [cytosol]
   Genes: 759350.9.peg.633 or 759350.9.peg.632

51. Gly-Cys ABC transporter
   ATP [cytosol] + Gly-Cys [extracellular space] + H2O [cytosol] => ADP [cytosol] + Gly-Cys [cytosol] + H+ [cytosol] + phosphate [cytosol]
   Genes: (759350.9.peg.945 or 759350.9.peg.1250 or 759350.9.peg.274) or 759350.9.peg.1993 or 759350.9.peg.1992 or 759350.9.peg.554 or (759350.9.peg.1994 or 759350.9.peg.1309)

52. Glycerol Transport via Channel
   Glycerol [cytosol] <=> Glycerol [extracellular space]
   Genes: 759350.9.peg.255

53. Glycyl-L-glutamine transport via ABC system
   ATP [cytosol] + Glycyl-L-glutamine [extracellular space] + H2O [cytosol] => ADP [cytosol] + Glycyl-L-glutamine [cytosol] + H+ [cytosol] + phosphate [cytosol]
   Genes: (759350.9.peg.945 or 759350.9.peg.1250 or 759350.9.peg.274) or 759350.9.peg.1993 or 759350.9.peg.1992 or 759350.9.peg.554 or (759350.9.peg.1994 or 759350.9.peg.1309)

54. Glycyl-L-glutamate transport via ABC system
   ATP [cytosol] + Glycyl-L-glutamate [extracellular space] + H2O [cytosol] => ADP [cytosol] + Glycyl-L-glutamate [cytosol] + H+ [cytosol] + phosphate [cytosol]
   Genes: (759350.9.peg.945 or 759350.9.peg.1250 or 759350.9.peg.274) or 759350.9.peg.1993 or 759350.9.peg.1992 or 759350.9.peg.554 or (759350.9.peg.1994 or 759350.9.peg.1309)

55. Transport of Glycylleucine by the Apical Pept1 Amino Acid Transporters
   Glycylleucine [extracellular space] + H+ [extracellular space] => Glycylleucine [cytosol] + H+ [cytosol]
   Genes: (759350.9.peg.945 or 759350.9.peg.1250 or 759350.9.peg.274) or 759350.9.peg.1993 or 759350.9.peg.1992 or 759350.9.peg.554 or (759350.9.peg.1994 or 759350.9.peg.1309)

56. Glycyl-L-methionine transport via ABC system
   ATP [cytosol] + Glycyl-L-methionine [extracellular space] + H2O [cytosol] => ADP [cytosol] + Glycyl-L-methionine [cytosol] + H+ [cytosol] + phosphate [cytosol]
   Genes: (759350.9.peg.945 or 759350.9.peg.1250 or 759350.9.peg.274) or 759350.9.peg.1993 or 759350.9.peg.1992 or 759350.9.peg.554 or (759350.9.peg.1994 or 759350.9.peg.1309)

57. Glycyl-L-phenylalanine transport via ABC system
   ATP [cytosol] + Glycylphenylalanine [extracellular space] + H2O [cytosol] => ADP [cytosol] + Glycylphenylalanine [cytosol] + H+ [cytosol] + phosphate [cytosol]
   Genes: (759350.9.peg.945 or 759350.9.peg.1250 or 759350.9.peg.274) or 759350.9.peg.1993 or 759350.9.peg.1992 or 759350.9.peg.554 or (759350.9.peg.1994 or 759350.9.peg.1309)

58. Glycyl-L-proline transport via ABC system
   ATP [cytosol] + Glycylproline [extracellular space] + H2O [cytosol] => ADP [cytosol] + Glycylproline [cytosol] + H+ [cytosol] + phosphate [cytosol]
   Genes: (759350.9.peg.945 or 759350.9.peg.1250 or 759350.9.peg.274) or 759350.9.peg.1993 or 759350.9.peg.1992 or 759350.9.peg.554 or (759350.9.peg.1994 or 759350.9.peg.1309)

59. Glycyl-L-tyrosine transport via ABC system
   ATP [cytosol] + Glycyl-L-tyrosine [extracellular space] + H2O [cytosol] => ADP [cytosol] + Glycyl-L-tyrosine [cytosol] + H+ [cytosol] + phosphate [cytosol]
   Genes: (759350.9.peg.945 or 759350.9.peg.1250 or 759350.9.peg.274) or 759350.9.peg.1993 or 759350.9.peg.1992 or 759350.9.peg.554 or (759350.9.peg.1994 or 759350.9.peg.1309)

60. Glycine Reversible Transport via Proton Symport
   Glycine [extracellular space] + H+ [extracellular space] <=> Glycine [cytosol] + H+ [cytosol]

61. H2O Transport via Diffusion
   H2O [extracellular space] <=> H2O [cytosol]

62. Mercury (Hg+2) ABC transporter
   ATP [cytosol] + H2O [cytosol] + Hg2+ [cytosol] => ADP [cytosol] + H+ [cytosol] + Hg2+ [extracellular space] + phosphate [cytosol]
   Genes: 759350.9.peg.690 or 759350.9.peg.85 or 759350.9.peg.691 or 759350.9.peg.256

63. L-histidine reversible transport via proton symport
   H+ [extracellular space] + L-histidine [extracellular space] <=> H+ [cytosol] + L-histidine [cytosol]

64. Hypoxanthine Transport
   Hypoxanthine [extracellular space] <=> Hypoxanthine [cytosol]
   Genes: 759350.9.peg.1842

65. L-isoleucine transport via ABC system
   ATP [cytosol] + H2O [cytosol] + L-isoleucine [extracellular space] => ADP [cytosol] + H+ [cytosol] + L-isoleucine [cytosol] + phosphate [cytosol]
   Genes: (759350.9.peg.1437 or 759350.9.peg.102) or (759350.9.peg.1436 or 759350.9.peg.99) or (759350.9.peg.101 or 759350.9.peg.1435) or 759350.9.peg.100 or (759350.9.peg.1436 or 759350.9.peg.98)

66. L-isoleucine reversible transport via proton symport
   H+ [extracellular space] + L-isoleucine [extracellular space] <=> H+ [cytosol] + L-isoleucine [cytosol]
   Genes: 759350.9.peg.1090

67. lactose transport via ABC system (import)
   ATP [cytosol] + H2O [cytosol] + Lactose [extracellular space] => ADP [cytosol] + H+ [cytosol] + Lactose [cytosol] + phosphate [cytosol]
   Genes: 759350.9.peg.1326

68. L-leucine transport via ABC system
   ATP [cytosol] + H2O [cytosol] + L-leucine [extracellular space] => ADP [cytosol] + H+ [cytosol] + L-leucine [cytosol] + phosphate [cytosol]
   Genes: (759350.9.peg.1437 or 759350.9.peg.102) or (759350.9.peg.1436 or 759350.9.peg.99) or (759350.9.peg.101 or 759350.9.peg.1435) or 759350.9.peg.100 or (759350.9.peg.1436 or 759350.9.peg.98)

69. L-leucine reversible transport via proton symport
   H+ [extracellular space] + L-leucine [extracellular space] <=> H+ [cytosol] + L-leucine [cytosol]
   Genes: 759350.9.peg.1090

70. L-lysine reversible transport via proton symport
   H+ [extracellular space] + L-lysinium(1+) [extracellular space] <=> H+ [cytosol] + L-lysinium(1+) [cytosol]

71. L-Lactate Reversible Transport via Proton Symport
   H+ [extracellular space] + (S)-lactate [extracellular space] <=> H+ [cytosol] + (S)-lactate [cytosol]

72. maltohexaose transport via ABC system
   ATP [cytosol] + H2O [cytosol] + Maltohexaose [extracellular space] => ADP [cytosol] + H+ [cytosol] + Maltohexaose [cytosol] + phosphate [cytosol]
   Genes: 759350.9.peg.2075 or (759350.9.peg.116 or 759350.9.peg.1657) or 759350.9.peg.117 or (759350.9.peg.1655 or 759350.9.peg.118)

73. Maltotriose transport via ABC system, EC 3.6.3
   ATP [cytosol] + H2O [cytosol] + maltotriose [extracellular space] => ADP [cytosol] + H+ [cytosol] + maltotriose [cytosol] + phosphate [cytosol]
   Genes: 759350.9.peg.117 and (759350.9.peg.116 or 759350.9.peg.1657) and 759350.9.peg.2075 and (759350.9.peg.1655 or 759350.9.peg.118)

74. maltose transport via ABC system, EC 3.6.3.19
   ATP [cytosol] + H2O [cytosol] + Maltose [extracellular space] => ADP [cytosol] + H+ [cytosol] + Maltose [cytosol] + phosphate [cytosol]
   Genes: 759350.9.peg.2075 or (759350.9.peg.1326) or (759350.9.peg.117 and (759350.9.peg.116 or 759350.9.peg.1657) and (759350.9.peg.1655 or 759350.9.peg.118)) or ((759350.9.peg.2058 or 759350.9.peg.2035) and (759350.9.peg.2060 or 759350.9.peg.2055 or 759350.9.peg.2038 or 759350.9.peg.2053) and (759350.9.peg.2036 or 759350.9.peg.2051 or 759350.9.peg.1656 or 759350.9.peg.2059))

75. maltose transport via PEP:Pyr PTS
   Maltose [extracellular space] + Phosphoenolpyruvate [cytosol] => Maltose 6-phosphate [cytosol] + pyruvate [cytosol]
   Genes: 759350.9.peg.254

76. mannotriose transport via ABC transporter
   ATP [cytosol] + H2O [cytosol] + mannotriose (beta-1,4) [extracellular space] => ADP [cytosol] + H+ [cytosol] + mannotriose (beta-1,4) [cytosol] + phosphate [cytosol]

77. D-mannose transport via PEP:Pyr PTS
   D-Mannose [extracellular space] + Phosphoenolpyruvate [cytosol] => D-Mannose 6-phosphate [cytosol] + pyruvate [cytosol]
   Genes: 759350.9.peg.254

78. melibiose transport via ABC system (import)
   ATP [cytosol] + H2O [cytosol] + Melibiose [extracellular space] => ADP [cytosol] + H+ [cytosol] + Melibiose [cytosol] + phosphate [cytosol]

79. L-methionyl-L-alanine transport via ABC system
   ATP [cytosol] + H2O [cytosol] + L-methionyl-L-alanine [extracellular space] => ADP [cytosol] + H+ [cytosol] + L-methionyl-L-alanine [cytosol] + phosphate [cytosol]
   Genes: (759350.9.peg.945 or 759350.9.peg.1250 or 759350.9.peg.274) or 759350.9.peg.1993 or 759350.9.peg.1992 or 759350.9.peg.554 or (759350.9.peg.1994 or 759350.9.peg.1309)

80. D-methionine transport via ABC system
   ATP [cytosol] + H2O [cytosol] + D-Methionine [extracellular space] => ADP [cytosol] + H+ [cytosol] + D-Methionine [cytosol] + phosphate [cytosol]
   Genes: 759350.9.peg.795 and 759350.9.peg.797

81. L-methionine S-oxide transport via ABC system
   ATP [cytosol] + H2O [cytosol] + L-Methionine Sulfoxide [extracellular space] => ADP [cytosol] + H+ [cytosol] + L-Methionine Sulfoxide [cytosol] + phosphate [cytosol]
   Genes: 759350.9.peg.795 and 759350.9.peg.797

82. L-methionine-S-oxide reductase, reversible
   L-Methionine Sulfoxide + Reduced thioredoxin <=> H2O + L-methionine + Oxidized thioredoxin  (cytosol)
   Genes: 759350.9.peg.73

83. L-methionine R-oxide transport via ABC system
   ATP [cytosol] + H2O [cytosol] + L-methionine-R-sulfoxide [extracellular space] => ADP [cytosol] + H+ [cytosol] + L-methionine-R-sulfoxide [cytosol] + phosphate [cytosol]
   Genes: 759350.9.peg.795 and 759350.9.peg.797

84. L-methionine transport via ABC system
   ATP [cytosol] + H2O [cytosol] + L-methionine [extracellular space] => ADP [cytosol] + H+ [cytosol] + L-methionine [cytosol] + phosphate [cytosol]
   Genes: 759350.9.peg.795 and 759350.9.peg.797

85. Menaquinone secretion (menaquinone 7)
   Menaquinone 7 [extracellular space] => Menaquinone 7 [cytosol]

86. mannitol transport via PEP:Pyr PTS
   D-Mannitol [extracellular space] + Phosphoenolpyruvate [cytosol] => D-Mannitol 1-phosphate [cytosol] + pyruvate [cytosol]
   Genes: 759350.9.peg.254

87. manganese transport in via proton symport
   H+ [extracellular space] + Mn2+ [extracellular space] => H+ [cytosol] + Mn2+ [cytosol]
   Genes: 759350.9.peg.437

88. Transport of Thf, Extracellular
   5-Methyltetrahydrofolate [cytosol] => 5-Methyltetrahydrofolate [extracellular space]

89. Nicotinic acid transport by proton symport reversible
   H+ [cytosol] + Nicotinate [cytosol] <=> H+ [extracellular space] + Nicotinate [extracellular space]

90. Sodium Proton Antiporter (H:Na Is 1:1)
   H+ [extracellular space] + Sodium [cytosol] <=> H+ [cytosol] + Sodium [extracellular space]
   Genes: (759350.9.peg.598 and 759350.9.peg.2064) or 759350.9.peg.811 or 759350.9.peg.2064

91. Transport of Ammonium ion
   Ammonium [extracellular space] <=> Ammonium [cytosol]
   Genes: 759350.9.peg.235

92. O2 Transport (Diffusion)
   O2 [extracellular space] <=> O2 [cytosol]

93. Fatty Acid Transport via Diffusion
   octadecanoate (n-C18:0) [extracellular space] <=> octadecanoate (n-C18:0) [cytosol]

94. Lead (Pb+2) ABC transporter
   ATP [cytosol] + H2O [cytosol] + Lead [cytosol] => ADP [cytosol] + H+ [cytosol] + Lead [extracellular space] + phosphate [cytosol]
   Genes: 759350.9.peg.690 or 759350.9.peg.85 or 759350.9.peg.691 or 759350.9.peg.256

95. L-phenylalanine reversible transport via proton symport
   H+ [extracellular space] + L-phenylalanine [extracellular space] <=> H+ [cytosol] + L-phenylalanine [cytosol]
   Genes: 759350.9.peg.2031

96. phosphate transport via ABC system, EC 3.6.3.27
   ATP [cytosol] + H2O [cytosol] + phosphate [extracellular space] => ADP [cytosol] + H+ [cytosol] + 2 phosphate [cytosol]
   Genes: 759350.9.peg.361 and 759350.9.peg.359 and 759350.9.peg.360 and 759350.9.peg.358

97. Transport of Orthophosphate
   H+ [extracellular space] + phosphate [extracellular space] <=> H+ [cytosol] + phosphate [cytosol]
   Genes: 759350.9.peg.857 or 759350.9.peg.635

98. Pantothenate transport via ECF transporter
   ATP [cytosol] + H2O [cytosol] + (R)-Pantothenate [extracellular space] => ADP [cytosol] + H+ [cytosol] + phosphate [cytosol] + (R)-Pantothenate [cytosol]

99. Diphosphate export via proton symport
   H+ [cytosol] + Diphosphate [cytosol] => H+ [extracellular space] + Diphosphate [extracellular space]
   Genes: 759350.9.peg.857 or 759350.9.peg.635

100. proline transporter
   Sodium [extracellular space] + L-proline [extracellular space] <=> Sodium [cytosol] + L-proline [cytosol]
   Genes: 759350.9.peg.36

101. Transport of Pyridoxamine via Diffusion
   Pyridoxamine [extracellular space] <=> Pyridoxamine [cytosol]
   Genes: 759350.9.peg.793

102. Transport of Pyridoxine via Diffusion
   Pyridoxine [extracellular space] <=> Pyridoxine [cytosol]
   Genes: 759350.9.peg.793

103. Transport of Pyridoxal
   Pyridoxal [extracellular space] <=> Pyridoxal [cytosol]
   Genes: 759350.9.peg.793

104. raffinose transport via ABC system (import)
   ATP [cytosol] + H2O [cytosol] + Raffinose [extracellular space] => ADP [cytosol] + H+ [cytosol] + phosphate [cytosol] + Raffinose [cytosol]

105. riboflavin transport in via proton symport reversible
   H+ [extracellular space] + Riboflavin [extracellular space] <=> H+ [cytosol] + Riboflavin [cytosol]
   Genes: 759350.9.peg.1476

106. L-rhamnose transport via proton symport
   H+ [extracellular space] + L-Rhamnose [extracellular space] <=> H+ [cytosol] + L-Rhamnose [cytosol]

107. salicin transport via PEP:Pyr PTS
   Phosphoenolpyruvate [cytosol] + Salicin [extracellular space] => pyruvate [cytosol] + Salicin 6-phosphate [cytosol]
   Genes: 759350.9.peg.1756 and 759350.9.peg.254 and 759350.9.peg.1756 and 759350.9.peg.1756

108. D sorbitol transport via PEPPyr PTS
   Phosphoenolpyruvate [cytosol] + D-glucitol [extracellular space] => pyruvate [cytosol] + D-Sorbitol 6-phosphate [cytosol]
   Genes: 759350.9.peg.254

109. L-serine reversible transport via proton symport
   H+ [extracellular space] + L-serine [extracellular space] <=> H+ [cytosol] + L-serine [cytosol]

110. stachyose transport via ABC system (import)
   ATP [cytosol] + H2O [cytosol] + Stachyose [extracellular space] => ADP [cytosol] + H+ [cytosol] + phosphate [cytosol] + Stachyose [cytosol]

111. succinate transport via proton symport
   H+ [extracellular space] + Succinate [extracellular space] <=> H+ [cytosol] + Succinate [cytosol]

112. sucrose transport via PEP:Pyr PTS
   Phosphoenolpyruvate [cytosol] + Sucrose [extracellular space] => pyruvate [cytosol] + Sucrose 6-phosphate [cytosol]
   Genes: 759350.9.peg.254

113. Tetrahydrofolate secretion
   5,6,7,8-Tetrahydrofolate [cytosol] => 5,6,7,8-Tetrahydrofolate [extracellular space]

114. thiamine transport via ABC system
   ATP [cytosol] + H2O [cytosol] + Thiamin [extracellular space] => ADP [cytosol] + H+ [cytosol] + phosphate [cytosol] + Thiamin [cytosol]
   Genes: (759350.9.peg.656 and 759350.9.peg.655) or (759350.9.peg.305)

115. L-threonine reversible transport via proton symport
   H+ [extracellular space] + L-threonine [extracellular space] <=> H+ [cytosol] + L-threonine [cytosol]

116. trehalose transport via PEP:Pyr PTS, EC 2.7.1.69
   Phosphoenolpyruvate [cytosol] + Trehalose [extracellular space] => pyruvate [cytosol] + alpha,alpha-Trehalose 6-phosphate [cytosol]
   Genes: 759350.9.peg.254

117. L-tryptophan reversible transport via proton symport
   H+ [extracellular space] + L-tryptophan [extracellular space] <=> H+ [cytosol] + L-tryptophan [cytosol]
   Genes: 759350.9.peg.2031

118. thiosulfate transport via ABC system, EC 3.6.3.25
   ATP [cytosol] + H2O [cytosol] + thiosulfate(2-) [extracellular space] => ADP [cytosol] + H+ [cytosol] + phosphate [cytosol] + thiosulfate(2-) [cytosol]
   Genes: 759350.9.peg.306

119. Tetradecanoate (Transport)
   tetradecanoate (n-C14:0) [extracellular space] <=> tetradecanoate (n-C14:0) [cytosol]

120. L-tyrosine reversible transport via proton symport
   H+ [extracellular space] + L-tyrosine [extracellular space] <=> H+ [cytosol] + L-tyrosine [cytosol]
   Genes: 759350.9.peg.2031

121. L-valine transport via ABC system
   ATP [cytosol] + H2O [cytosol] + L-valine [extracellular space] => ADP [cytosol] + H+ [cytosol] + phosphate [cytosol] + L-valine [cytosol]
   Genes: (759350.9.peg.1437 or 759350.9.peg.102) or (759350.9.peg.1436 or 759350.9.peg.99) or (759350.9.peg.101 or 759350.9.peg.1435) or (759350.9.peg.1436 or 759350.9.peg.98) or 759350.9.peg.100

122. L-valine reversible transport via proton symport
   H+ [extracellular space] + L-valine [extracellular space] <=> H+ [cytosol] + L-valine [cytosol]
   Genes: 759350.9.peg.1090

123. xanthine transport in via proton symport
   H+ [extracellular space] + Xanthine [extracellular space] <=> H+ [cytosol] + Xanthine [cytosol]
   Genes: 759350.9.peg.880

124. D-Xylose Reversible Transport
   aldehydo-D-xylose [extracellular space] <=> aldehydo-D-xylose [cytosol]
   Genes: (759350.9.peg.1757) or 759350.9.peg.426

125. Major Facilitator(MFS) TCDB:2.A.1.14.6
   Chloride [extracellular space] <=> Chloride [cytosol]
   Genes: 759350.9.peg.95 or 759350.9.peg.806

126. Copper transport via ABC system, EC 3.6.3.4
   ATP [cytosol] + Cu2+ [extracellular space] + H2O [cytosol] => ADP [cytosol] + Cu2+ [cytosol] + H+ [cytosol] + phosphate [cytosol]
   Genes: 759350.9.peg.690 or 759350.9.peg.85 or 759350.9.peg.691 or 759350.9.peg.256

127. Copper export via ATPase, EC 3.6.3, 3.6.3.4
   ATP [cytosol] + Cu2+ [cytosol] + H2O [cytosol] => ADP [cytosol] + Cu2+ [extracellular space] + H+ [cytosol] + phosphate [cytosol]
   Genes: 759350.9.peg.690 or 759350.9.peg.85 or 759350.9.peg.691 or 759350.9.peg.256

128. magnesium transport via ABC system, EC 3.6.3.2
   ATP [cytosol] + H2O [cytosol] + magnesium [extracellular space] => ADP [cytosol] + H+ [cytosol] + magnesium [cytosol] + phosphate [cytosol]

129. magnesium transport in/out via permease (no H+)
   magnesium [cytosol] <=> magnesium [extracellular space]
   Genes: 759350.9.peg.1167

130. D-ribose transport out via ABC system
   ATP [cytosol] + H2O [cytosol] + D-ribose [cytosol] => ADP [cytosol] + H+ [cytosol] + phosphate [cytosol] + D-ribose [extracellular space]
   Genes: 759350.9.peg.1573 and (759350.9.peg.1483 or 759350.9.peg.1574) and 759350.9.peg.1572

131. D-ribose transport via ABC system, EC 3.6.3.17
   ATP [cytosol] + H2O [cytosol] + D-ribose [extracellular space] => ADP [cytosol] + H+ [cytosol] + phosphate [cytosol] + D-ribose [cytosol]
   Genes: 759350.9.peg.1573 and (759350.9.peg.1483 or 759350.9.peg.1574) and 759350.9.peg.1572

132. sulfate transport in via proton symport
   H+ [extracellular space] + sulfate [extracellular space] <=> H+ [cytosol] + sulfate [cytosol]

133. Active Transport
   ATP [cytosol] + H2O [cytosol] + sulfate [cytosol] => ADP [cytosol] + H+ [cytosol] + phosphate [cytosol] + sulfate [extracellular space]
   Genes: 759350.9.peg.306

Subsystem: Transport, extracellular